Alanine and aspartate metabolism in Acinetobacter baumannii WC 692
Subsystem of AGORA2 Acinetobacter baumannii WC 692, a genome-scale metabolic model of Acinetobacter baumannii WC 692, version 2.01. It holds 10 reactions and 20 genes.

reaction | equation | compartment | EC | gene rule | PMID
ALAR: Alanine Racemase | L-alanine <=> D-alanine | cytosol | 5.1.1.1 | 903913.3.645.peg or 903913.3.1589.peg | -
ALAALA: D-alanine--D-alanine ligase (EC 6.3.2.4) | 2 D-alanine + ATP => ADP + D-Alanyl-D-alanine + H+ + phosphate | cytosol | 6.3.2.4 | - | -
DAAD: D-Amino acid dehydrogenase | D-alanine + FAD + H2O => FADH2 + Ammonium + Pyruvate | cytosol | 1.4.99.1 | ACINWC692_RS08180 or ACINWC692_RS16505 | -
L_ALAOPAT: ala-L[c]:3-oxopropanoate aminotransferase | 2-methyl-3-oxopropanoate + L-alanine <=> (S)-3-aminoisobutyric acid + Pyruvate | cytosol | 2.6.1.18 | ACINWC692_RS23350 | -
ARGSL: Argininosuccinate Lyase | N(omega)-(L-Arginino)succinate <=> L-arginine + Fumarate | cytosol | 4.3.2.1 | 903913.3.1878_25.peg or 903913.3.2510_26.peg | -
ARGSS: Argininosuccinate Synthase | L-aspartate + ATP + L-citrulline => AMP + N(omega)-(L-Arginino)succinate + H+ + Diphosphate | cytosol | 6.3.4.5 | 903913.3.2542_23.peg | -
ASNS1: Asparagine Synthase (Glutamine-Hydrolysing) | L-aspartate + ATP + L-glutamine + H2O => AMP + L-asparagine + L-glutamate + H+ + Diphosphate | cytosol | 6.3.5.4 | - | -
r0127: L-Asparagine Amidohydrolase / Cyanoamino Acid Metabolism / Nitrogen Metabolism Ec:3.5.1.1 Ec:3.5.1.38 | L-asparagine + H2O => L-aspartate + Ammonium | cytosol | 3.5.1.38 | 903913.3.3464_15.peg or 903913.3.481_16.peg | -
ASPT: L-aspartase | L-aspartate => Fumarate + Ammonium | cytosol | 4.3.1.1 | ACINWC692_RS20645 | -
ASPTA: Aspartate Transaminase | 2-Oxoglutarate + L-aspartate <=> L-glutamate + Oxaloacetate | cytosol | 2.6.1.1 | 903913.3.1723.peg or 903913.3.1785.peg or 903913.3.1801.peg or 903913.3.218.peg or 903913.3.2213.peg or 903913.3.2355.peg or 903913.3.2469.peg or 903913.3.285.peg or 903913.3.3814.peg | -